metaCycRxns (SysBioChalmers/RAVEN): monolignol glucosides biosynthesis
Organism: an organism or community that the file does not name
4 reactions.

- UDP-glucose + Dihydroconiferyl alcohol -> dihydroconiferyl alcohol glucoside + H+ + UDP. RXN-95, no gene assigned.
- UDP-glucose + Sinapaldehyde -> (E)-sinapaldehyde glucopyranoside + H+ + UDP. RXN-92, no gene assigned.
- Ferulaldehyde + UDP-glucose -> 2-methoxy-4-[(1E)-3-oxoprop-1-en-1-yl]phenyl beta-D-glucopyranoside + H+ + UDP. RXN-91, no gene assigned.
- UDP-glucose + Sinapyl alcohol -> Syringin + H+ + UDP. UDPglucose:coniferyl-alcohol 4'-beta-D-glucosyltransferase (EC 2.4.1.111), no gene assigned.